One subsystem of BPE_RA5 (Devlin-Moyer/macaw), a genome-scale metabolic model of an organism or community that the file does not name: 6 reactions and 16 genes.

1. 3-hydroxy-9,10-secoandrosta-1,3,5(10)-triene-9,17-dione,FMNH2:oxygen oxidoreductase, EC 1.14.14.12
   Oxygen + Reduced FMN + 3-Hydroxy-9,10-secoandrosta-1,3,5(10)-triene-9,17-dione ⇌ H2O + FMN + 3,4-Dihydroxy-9,10-secoandrosta-1,3,5(10)-triene-9,17-dione  (system)
   Genes: BP3252

2. androstenedione:acceptor Delta1-oxidoreductase, EC 1.3.99.4
   Acceptor + Androstenedione ⇌ Reduced acceptor + Androsta-1,4-diene-3,17-dione  (system)
   Genes: BP3500 or BP3504

3. androsta-1,4-diene-3,17-dione,NADH:oxygen oxidoreductase (9alpha-hydroxylating), EC 1.14.13.142
   NADH + Oxygen + H+ + Androsta-1,4-diene-3,17-dione ⇌ H2O + NAD+ + 9alpha-Hydroxyandrosta-1,4-diene-3,17-dione  (system)
   Genes: BP2212

4. epiandrosterone:NAD+ oxidoreductase, EC 1.1.1.51
   NAD+ + Epiandrosterone ⇌ NADH + H+ + 5alpha-Androstane-3,17-dione  (system)
   Genes: BP1923 or BP1645 or BP2770 or BP1581

5. dehydroepiandrosterone:NAD+ oxidoreductase, EC 1.1.1.51
   NAD+ + Dehydroepiandrosterone ⇌ NADH + H+ + 5-Androstene-3,17-dione  (system)
   Genes: BP1923 or BP1645 or BP2770 or BP1581

6. 3-[(3aS,4S,7aS)-7a-methyl-1,5-dioxo-octahydro-1H-inden-4-yl]propanoate:CoA ligase (AMP-forming), EC 6.2.1.41
   ATP + CoA + 3-[(3aS,4S,7aS)-7a-Methyl-1,5-dioxo-octahydro-1H-inden-4-yl]propanoate ⇌ Diphosphate + AMP + 3-[(3aS,4S,7aS)-7a-Methyl-1,5-dioxo-octahydro-1H-inden-4-yl]propanoyl-CoA  (system)
   Genes: BP2811 or BP0532 or BP0624 or BP2870 or BP0778 or BP0329 or BP0930 or BP3246

Subsystem: Steroid degradation